Purine metabolism in an organism or community that the file does not name
Subsystem of Model Exported from COBRA Toolbox (emilpaulitz/PCM), a genome-scale metabolic model of an organism or community that the file does not name. It holds 56 reactions and 25 genes.

1. 1-(5'-phosphoribosyl)-5-amino-4-(N-succinocarboxamide)-imidazole AMP-lyase, EC 4.3.2.2
   (2S)-2-[5-amino-1-(5-O-phosphonato-beta-D-ribosyl)imidazole-4-carboxamido]succinate + 1.83419 prot_G00112 => 5-amino-1-(5-phospho-D-ribosyl)imidazole-4-carboxamide + Fumarate  (chloroplast)
   Genes: ATYo_0_1G41590
   Rhea 23920, 23921; KEGG R04559; MetaNetX MNXR189171

2. 1-(5'-phosphoribosyl)-5-amino-4-(N-succinocarboxamide)-imidazole AMP-lyase, EC 4.3.2.2
   (2S)-2-[5-amino-1-(5-O-phosphonato-beta-D-ribosyl)imidazole-4-carboxamido]succinate + 1.85419 prot_G01073 => 5-amino-1-(5-phospho-D-ribosyl)imidazole-4-carboxamide + Fumarate  (chloroplast)
   Genes: ATYo_0_4G25990
   Rhea 23920, 23921; KEGG R04559; MetaNetX MNXR189171

3. IMP_L-Aspartate ligase, EC 6.3.4.4
   Aspartate + Inosine 5-Monophosphate + Guanosine triphosphate + 2.22742 prot_G00857 => Orthophosphate + 2 H+, proton + adenylo-succinate + Guanosine diphosphate  (chloroplast)
   Genes: ATYo_0_3G52510
   Rhea 15753, 15754; KEGG R01135; MetaNetX MNXR192666

4. AMP aminohydrolase, EC 3.5.4.17, 3.5.4.6
   Adenosine 5-monophosphate + H2O, water + H+, proton + 0.447846 prot_standard => Inosine 5-Monophosphate + Ammonia  (chloroplast)
   Rhea 14777, 14778; KEGG R00181; MetaNetX MNXR190279
   Note: Evidence and GPR from Uniprot or BRENDA

5. IMP 1,2-hydrolase (decyclizing), EC 3.5.4.10
   H2O, water + Inosine 5-Monophosphate + 1.74832 prot_G00511 => 5-Formamidoimidazole-4-carboxamide ribotide  (chloroplast)
   Genes: ATYo_0_2G33650
   Rhea 18445, 18446; KEGG R01127; MetaNetX MNXR188247

6. IMP 1,2-hydrolase (decyclizing) (reversible), EC 3.5.4.10
   5-Formamidoimidazole-4-carboxamide ribotide + 1.74832 prot_G00511 => H2O, water + Inosine 5-Monophosphate  (chloroplast)
   Genes: ATYo_0_2G33650
   Rhea 18445, 18446; KEGG R01127; MetaNetX MNXR188247

7. ATP pyrophosphohydrolase, EC 3.1.4.1, 3.6.1.8, 3.6.1.9
   H2O, water + Adenosine 5-triphosphate + 0.447846 prot_standard => Adenosine 5-monophosphate + Diphosphate, Pyrophosphate + H+, proton  (chloroplast)
   Rhea 14245, 14246; KEGG R00087; MetaNetX MNXR145807

8. ATP:AMP phosphotransferase, EC 2.7.4.3
   Adenosine 5-monophosphate + Adenosine 5-triphosphate + 0.0174127 prot_G01316 => 2 Adenosine 5-diphosphate  (chloroplast)
   Genes: ATYo_0_5G35790
   Rhea 12973, 12974; KEGG R00127; MetaNetX MNXR95450

9. ATP:AMP phosphotransferase (reversible), EC 2.7.4.3
   2 Adenosine 5-diphosphate + 0.0174127 prot_G01316 => Adenosine 5-monophosphate + Adenosine 5-triphosphate  (chloroplast)
   Genes: ATYo_0_5G35790
   Rhea 12973, 12974; KEGG R00127; MetaNetX MNXR95450

10. adenosine 5'-monophosphate phosphohydrolase, EC 3.1.3.5
   Adenosine 5-monophosphate + H2O, water + 0.447846 prot_standard => Orthophosphate + Adenosine  (chloroplast)
   Rhea 29375, 29376; KEGG R00183; MetaNetX MNXR188533
   Note: Evidence and GPR from Uniprot or BRENDA

11. ATP:adenosine 5'-phosphotransferase, EC 2.7.1.20
   Adenosine 5-triphosphate + Adenosine + 0.447846 prot_standard => Adenosine 5-monophosphate + Adenosine 5-diphosphate + H+, proton  (chloroplast)
   Rhea 20824, 20825; KEGG R00185; MetaNetX MNXR190585
   Note: Evidence and GPR from Uniprot or BRENDA

12. AMP:diphosphate phospho-D-ribosyltransferase, EC 2.4.2.7
   Adenosine 5-monophosphate + Diphosphate, Pyrophosphate + 0.0271564 prot_P31166 => Adenine + 5-Phosphoribosyl 1-pyrophosphate  (chloroplast)
   Genes: At1g27450
   Rhea 16609, 16610; KEGG R00190; MetaNetX MNXR190607

13. AMP:diphosphate phospho-D-ribosyltransferase (reversible), EC 2.4.2.7
   Adenine + 5-Phosphoribosyl 1-pyrophosphate + 0.785876 prot_P31166 => Adenosine 5-monophosphate + Diphosphate, Pyrophosphate  (chloroplast)
   Genes: At1g27450
   Rhea 16609, 16610; KEGG R00190; MetaNetX MNXR190607

14. guanosine-3',5'-bis(diphosphate) 3'-diphosphohydrolase (reversible), EC 3.1.7.2
   Diphosphate, Pyrophosphate + H+, proton + Guanosine diphosphate + 0.447846 prot_standard => H2O, water + Guanosine 3',5'-bis(diphosphate)  (chloroplast)
   Rhea 14253, 14254; KEGG R00336; MetaNetX MNXR188692
   Note: Evidence and GPR from Uniprot or BRENDA

15. GTP phosphohydrolase, EC 3.6.1.5, 3.6.5.1, 3.6.5.2, 3.6.5.3
   H2O, water + Guanosine triphosphate + 0.447846 prot_standard => Orthophosphate + H+, proton + Guanosine diphosphate  (chloroplast)
   Rhea 19669, 19670; KEGG R00335; MetaNetX MNXR188537
   Note: Imported from aragem model, gpr from Uniprot

16. ATP:GMP phosphotransferase (reversible), EC 2.7.4.8
   Adenosine 5-diphosphate + 2 H+, proton + Guanosine diphosphate + 0.126103 prot_Q94JM2 => Adenosine 5-triphosphate + GMP  (chloroplast)
   Genes: At3g06200
   Rhea 20780, 20781; KEGG R00332; MetaNetX MNXR188119
   Note: Imported from aragem model, gpr from Uniprot

17. ATP:GDP phosphotransferase, EC 2.7.4.6
   Adenosine 5-triphosphate + Guanosine diphosphate + 0.00284732 prot_G01480 => Adenosine 5-diphosphate + Guanosine triphosphate  (chloroplast)
   Genes: ATYo_0_5G61860
   Rhea 27686, 27687; KEGG R00330; MetaNetX MNXR190718

18. ATP:IDP phosphotransferase (reversible), EC 2.7.4.6
   Adenosine 5-diphosphate + ITP + 0.00284732 prot_G01480 => Adenosine 5-triphosphate + H+, proton + IDP  (chloroplast)
   Genes: ATYo_0_5G61860
   Rhea 30347, 30348; KEGG R00722; MetaNetX MNXR189751

19. ATP:GMP phosphotransferase, EC 2.7.4.8
   Adenosine 5-triphosphate + GMP + 0.126103 prot_Q94JM2 => Adenosine 5-diphosphate + 2 H+, proton + Guanosine diphosphate  (chloroplast)
   Genes: At3g06200
   Rhea 20780, 20781; KEGG R00332; MetaNetX MNXR188119
   Note: Imported from aragem model, gpr from Uniprot

20. 2'-deoxyadenosine 5'-diphosphate:oxidized-thioredoxin 2'-oxidoreductase, EC 1.17.4.1
   Adenosine 5-diphosphate + Thioredoxin + 0.447846 prot_standard => H2O, water + dADP + Thioredoxin disulfide  (chloroplast)
   KEGG R02017; MetaNetX MNXR146315
   Note: Evidence and GPR from Uniprot or BRENDA

21. guanosine-3',5'-bis(diphosphate) 3'-diphosphohydrolase, EC 3.1.7.2
   H2O, water + Guanosine 3',5'-bis(diphosphate) + 0.447846 prot_standard => Diphosphate, Pyrophosphate + H+, proton + Guanosine diphosphate  (chloroplast)
   Rhea 14253, 14254; KEGG R00336; MetaNetX MNXR188692
   Note: Evidence and GPR from Uniprot or BRENDA

22. 5-phosphoribosylamine:diphosphate phospho-alpha-D-ribosyltransferase (glutamate-amidating), EC 2.4.2.14
   Diphosphate, Pyrophosphate + Glutamate + 5-phospho-beta-D-ribosylaminium + 0.00688849 prot_G00554 => H2O, water + Glutamine + 5-Phosphoribosyl 1-pyrophosphate  (chloroplast)
   Genes: ATYo_0_2G16540
   Rhea 14905, 14906; KEGG R01072; MetaNetX MNXR188137

23. ADP-ribose ribophosphohydrolase, EC 3.6.1.13, 3.6.1.21, 3.6.1.53
   H2O, water + ADP-ribose + 71.2824 prot_P93740 => Adenosine 5-monophosphate + 4 H+, proton + D-Ribose 5-phosphate  (chloroplast)
   Genes: At2g42070
   Rhea 10412, 10413; KEGG R01054; MetaNetX MNXR152012
   Note: Imported from aragem model, gpr from Uniprot

24. ATP:adenylylsulfate 3'-phosphotransferase, EC 2.7.1.25
   Adenosine 5-triphosphate + 3 H+, proton + Adenosine 5-phosphosulfate + 0.165483 prot_Q43295 => Adenosine 5-diphosphate + 3'-Phosphoadenylyl sulfate  (chloroplast)
   Genes: At2g14750
   Rhea 24152, 24153; KEGG R00509; MetaNetX MNXR190488
   Note: Imported from aragem model, gpr from Uniprot

25. ATP:adenylylsulfate 3'-phosphotransferase, EC 2.7.1.25
   Adenosine 5-triphosphate + 3 H+, proton + Adenosine 5-phosphosulfate + 0.17765 prot_O49196 => Adenosine 5-diphosphate + 3'-Phosphoadenylyl sulfate  (chloroplast)
   Genes: At4g39940
   Rhea 24152, 24153; KEGG R00509; MetaNetX MNXR190488
   Note: Imported from aragem model, gpr from Uniprot

26. ATP:adenylylsulfate 3'-phosphotransferase, EC 2.7.1.25
   Adenosine 5-triphosphate + 3 H+, proton + Adenosine 5-phosphosulfate + 0.18925 prot_Q84JF0 => Adenosine 5-diphosphate + 3'-Phosphoadenylyl sulfate  (chloroplast)
   Genes: At5g67520
   Rhea 24152, 24153; KEGG R00509; MetaNetX MNXR190488
   Note: Imported from aragem model, gpr from Uniprot

27. ATP:IDP phosphotransferase, EC 2.7.4.6
   Adenosine 5-triphosphate + H+, proton + IDP + 0.00284732 prot_G01480 => Adenosine 5-diphosphate + ITP  (chloroplast)
   Genes: ATYo_0_5G61860
   Rhea 30347, 30348; KEGG R00722; MetaNetX MNXR189751

28. D-Ribose 1,5-phosphomutase (reversible), EC 5.4.2.2
   2 H+, proton + D-Ribose 5-phosphate + 0.0474518 prot_Q9SCY0 => alpha-D-Ribose 1-phosphate  (chloroplast)
   Genes: At5g51820
   Rhea 18793, 18794; KEGG R01057; MetaNetX MNXR189820

29. D-Ribose 1,5-phosphomutase, EC 5.4.2.2
   alpha-D-Ribose 1-phosphate + 0.0474518 prot_Q9SCY0 => 2 H+, proton + D-Ribose 5-phosphate  (chloroplast)
   Genes: At5g51820
   Rhea 18793, 18794; KEGG R01057; MetaNetX MNXR189820

30. IMP:NAD+ oxidoreductase, EC 1.1.1.205
   H2O, water + H+, proton + Inosine 5-Monophosphate + NAD+ + 0.447846 prot_standard => NADH + Xanthosine 5'-phosphate  (chloroplast)
   Rhea 11708, 11709; KEGG R01130; MetaNetX MNXR188253
   Note: Evidence and GPR from Uniprot or BRENDA

31. IMP:NAD+ oxidoreductase (reversible), EC 1.1.1.205
   NADH + Xanthosine 5'-phosphate + 0.447846 prot_standard => H2O, water + H+, proton + Inosine 5-Monophosphate + NAD+  (chloroplast)
   Rhea 11708, 11709; KEGG R01130; MetaNetX MNXR188253
   Note: Evidence and GPR from Uniprot or BRENDA

32. ADP-ribose ribophosphohydrolase, EC 3.6.1.13, 3.6.1.21, 3.6.1.53
   H2O, water + ADP-ribose + 79.2917 prot_Q9SZ63 => Adenosine 5-monophosphate + 4 H+, proton + D-Ribose 5-phosphate  (chloroplast)
   Genes: At4g11980
   Rhea 10412, 10413; KEGG R01054; MetaNetX MNXR152012
   Note: Imported from aragem model, gpr from Uniprot

33. ATP:guanosine 5'-phosphotransferase, EC 2.7.1.73
   Adenosine 5-triphosphate + H+, proton + Guanosine + 0.447846 prot_standard => Adenosine 5-diphosphate + GMP  (chloroplast)
   Rhea 27710, 27711; KEGG R01228; MetaNetX MNXR188159
   Note: Evidence and GPR from Uniprot or BRENDA

34. guanosine 5'-monophosphate phosphohydrolase, EC 3.1.3.5
   H2O, water + GMP + 0.447846 prot_standard => Orthophosphate + 2 H+, proton + Guanosine  (chloroplast)
   Rhea 27714, 27715; KEGG R01227; MetaNetX MNXR188143
   Note: Evidence and GPR from Uniprot or BRENDA

35. ATP:dGDP phosphotransferase, EC 2.7.4.6
   Adenosine 5-triphosphate + H+, proton + dGDP + 0.00342846 prot_O49203 => Adenosine 5-diphosphate + dGTP  (chloroplast)
   Genes: At4g11010
   Rhea 27690, 27691; KEGG R01857; MetaNetX MNXR96118

36. ATP:dGDP phosphotransferase, EC 2.7.4.6
   Adenosine 5-triphosphate + H+, proton + dGDP + 0.00343365 prot_Q8LAH8 => Adenosine 5-diphosphate + dGTP  (chloroplast)
   Genes: At4g23900
   Rhea 27690, 27691; KEGG R01857; MetaNetX MNXR96118

37. ATP:dGDP phosphotransferase, EC 2.7.4.6
   Adenosine 5-triphosphate + H+, proton + dGDP + 0.00340394 prot_O64903 => Adenosine 5-diphosphate + dGTP  (chloroplast)
   Genes: At5g63310
   Rhea 27690, 27691; KEGG R01857; MetaNetX MNXR96118

38. 2'-deoxyguanosine 5'-diphosphate:oxidized-thioredoxin 2'-oxidoreductase, EC 1.17.4.1
   3 H+, proton + Thioredoxin + Guanosine diphosphate + 0.447846 prot_standard => H2O, water + Thioredoxin disulfide + dGDP  (chloroplast)
   KEGG R02019; MetaNetX MNXR146321
   Note: Evidence and GPR from Uniprot or BRENDA

39. 5-phosphoribosylamine:diphosphate phospho-alpha-D-ribosyltransferase (glutamate-amidating) (reversible), EC 2.4.2.14
   H2O, water + Glutamine + 5-Phosphoribosyl 1-pyrophosphate + 0.00688849 prot_G00554 => Diphosphate, Pyrophosphate + Glutamate + 5-phospho-beta-D-ribosylaminium  (chloroplast)
   Genes: ATYo_0_2G16540
   Rhea 14905, 14906; KEGG R01072; MetaNetX MNXR188137

40. 5-phosphoribosylamine:diphosphate phospho-alpha-D-ribosyltransferase (glutamate-amidating), EC 2.4.2.14
   Diphosphate, Pyrophosphate + Glutamate + 5-phospho-beta-D-ribosylaminium + 0.00679554 prot_G01166 => H2O, water + Glutamine + 5-Phosphoribosyl 1-pyrophosphate  (chloroplast)
   Genes: ATYo_0_4G42260
   Rhea 14905, 14906; KEGG R01072; MetaNetX MNXR188137

41. 5-phosphoribosylamine:diphosphate phospho-alpha-D-ribosyltransferase (glutamate-amidating) (reversible), EC 2.4.2.14
   H2O, water + Glutamine + 5-Phosphoribosyl 1-pyrophosphate + 0.00679554 prot_G01166 => Diphosphate, Pyrophosphate + Glutamate + 5-phospho-beta-D-ribosylaminium  (chloroplast)
   Genes: ATYo_0_4G42260
   Rhea 14905, 14906; KEGG R01072; MetaNetX MNXR188137

42. 5-phosphoribosylamine:diphosphate phospho-alpha-D-ribosyltransferase (glutamate-amidating), EC 2.4.2.14
   Diphosphate, Pyrophosphate + Glutamate + 5-phospho-beta-D-ribosylaminium + 0.00646835 prot_G01108 => H2O, water + Glutamine + 5-Phosphoribosyl 1-pyrophosphate  (chloroplast)
   Genes: ATYo_0_4G46230
   Rhea 14905, 14906; KEGG R01072; MetaNetX MNXR188137

43. 5-phosphoribosylamine:diphosphate phospho-alpha-D-ribosyltransferase (glutamate-amidating) (reversible), EC 2.4.2.14
   H2O, water + Glutamine + 5-Phosphoribosyl 1-pyrophosphate + 0.00646835 prot_G01108 => Diphosphate, Pyrophosphate + Glutamate + 5-phospho-beta-D-ribosylaminium  (chloroplast)
   Genes: ATYo_0_4G46230
   Rhea 14905, 14906; KEGG R01072; MetaNetX MNXR188137

44. xanthosine-5'-phosphate:L-glutamine amido-ligase (AMP-forming), EC 6.3.5.2
   H2O, water + Adenosine 5-triphosphate + Glutamine + Xanthosine 5'-phosphate + 0.447846 prot_standard => Adenosine 5-monophosphate + Diphosphate, Pyrophosphate + Glutamate + 2 H+, proton + GMP  (chloroplast)
   Rhea 11680, 11681; KEGG R01231; MetaNetX MNXR188149
   Note: Evidence and GPR from Uniprot or BRENDA

45. 1-(5-phospho-D-ribosyl)-5-amino-4-imidazolecarboxylate carboxy-lyase, EC 4.1.1.21
   H+, proton + 5-amino-1-(5-phosphonato-D-ribosyl)imidazolium-4-carboxylate + 0.209747 prot_G00433 => 5-Aminoimidazole ribonucleotide + CO2, carbon dioxide  (chloroplast)
   Genes: ATYo_0_2G36170
   Rhea 10792, 10793; KEGG R04209; MetaNetX MNXR108735

46. 1-(5-phospho-D-ribosyl)-5-amino-4-imidazolecarboxylate carboxy-lyase (reversible), EC 4.1.1.21
   5-Aminoimidazole ribonucleotide + CO2, carbon dioxide + 0.209747 prot_G00433 => H+, proton + 5-amino-1-(5-phosphonato-D-ribosyl)imidazolium-4-carboxylate  (chloroplast)
   Genes: ATYo_0_2G36170
   Rhea 10792, 10793; KEGG R04209; MetaNetX MNXR108735

47. rxn01375, EC 3.6.1.21
   H2O, water + ADP-ribose + 1.50063 prot_Q9SZ63 => Adenosine 5-monophosphate + 2 H+, proton + alpha-D-Ribose 1-phosphate  (chloroplast)
   Genes: At4g11980
   KEGG R01885; MetaNetX MNXR132688
   Note: Imported from aragem model, gpr from Uniprot

48. xanthosine-5'-phosphate:ammonia ligase (AMP-forming), EC 6.3.5.2
   Adenosine 5-triphosphate + Xanthosine 5'-phosphate + Ammonia + 0.447846 prot_standard => Adenosine 5-monophosphate + Diphosphate, Pyrophosphate + 2 H+, proton + GMP  (chloroplast)
   Rhea 18301, 18302; KEGG R01230; MetaNetX MNXR188147
   Note: Evidence and GPR from Uniprot or BRENDA

49. ATP:dADP phosphotransferase, EC 2.7.4.6
   Adenosine 5-triphosphate + dADP + 0.00284732 prot_G01480 => Adenosine 5-diphosphate + dATP  (chloroplast)
   Genes: ATYo_0_5G61860
   Rhea 27674, 27675; KEGG R01137; MetaNetX MNXR101940

50. ATP:GTP 3'-diphosphotransferase, EC 2.7.6.5
   Adenosine 5-triphosphate + Guanosine triphosphate + 0.174355 prot_Q9SYH1 => Adenosine 5-monophosphate + Guanosine 3'-diphosphate 5'-triphosphate  (chloroplast)
   Genes: At1g54130
   Rhea 22088, 22089; KEGG R00429; MetaNetX MNXR188173
   Note: Imported from aragem model, gpr from Uniprot

51. ATP:GTP 3'-diphosphotransferase, EC 2.7.6.5
   Adenosine 5-triphosphate + Guanosine triphosphate + 0.172887 prot_Q9LVJ3 => Adenosine 5-monophosphate + Guanosine 3'-diphosphate 5'-triphosphate  (chloroplast)
   Genes: At3g14050
   Rhea 22088, 22089; KEGG R00429; MetaNetX MNXR188173
   Note: Imported from aragem model, gpr from Uniprot

52. ATP:GTP 3'-diphosphotransferase, EC 2.7.6.5
   Adenosine 5-triphosphate + Guanosine triphosphate + 0.145621 prot_Q84R11 => Adenosine 5-monophosphate + Guanosine 3'-diphosphate 5'-triphosphate  (chloroplast)
   Genes: At3g17470
   Rhea 22088, 22089; KEGG R00429; MetaNetX MNXR188173
   Note: Imported from aragem model, gpr from Uniprot

53. ATP:GTP 3'-diphosphotransferase, EC 2.7.6.5
   Adenosine 5-triphosphate + Guanosine triphosphate + 0.215857 prot_F4JHA2 => Adenosine 5-monophosphate + Guanosine 3'-diphosphate 5'-triphosphate  (chloroplast)
   Genes: At4g02260
   Rhea 22088, 22089; KEGG R00429; MetaNetX MNXR188173
   Note: Imported from aragem model, gpr from Uniprot

54. formate:N1-(5-phospho-beta-D-ribosyl)glycinamide ligase (ADP-forming), EC 6.3.1.21
   Adenosine 5-triphosphate + Formate + 5-phosphoribosylglycineamide + 0.447846 prot_standard => Adenosine 5-diphosphate + Orthophosphate + H+, proton + 5-phosphoribosyl-formylglycinamide  (chloroplast)
   Rhea 24829, 24830; KEGG R06974; MetaNetX MNXR166374
   Note: Evidence and GPR from Uniprot or BRENDA

55. N6-(1,2-dicarboxyethyl)AMP AMP-lyase (fumarate-forming), EC 4.3.2.2
   adenylo-succinate + 1.83419 prot_G00112 => Adenosine 5-monophosphate + Fumarate  (chloroplast)
   Genes: ATYo_0_1G41590
   Rhea 16853, 16854; KEGG R01083; MetaNetX MNXR190613

56. N6-(1,2-dicarboxyethyl)AMP AMP-lyase (fumarate-forming), EC 4.3.2.2
   adenylo-succinate + 1.85419 prot_G01073 => Adenosine 5-monophosphate + Fumarate  (chloroplast)
   Genes: ATYo_0_4G25990
   Rhea 16853, 16854; KEGG R01083; MetaNetX MNXR190613